Carbapenem biosynthesis - Streptococcus dysgalactiae subsp. equisimilis AC-2713
KEGG pathway sdc00332
Organism: Streptococcus dysgalactiae subsp. equisimilis AC-2713 (Prokaryotes > Bacteria > Bacilli > Streptococcus)
Genes are placed on KEGG's reference pathway by orthology. The organism may not use every step.
Class: Metabolism > Biosynthesis of other secondary metabolites

Reactions:
L-Glutamate => L-Glutamyl 5-phosphate. ATP + L-Glutamate <=> ADP + L-Glutamyl 5-phosphate (R00239, EC 2.7.2.11). Catalysed by glutamate 5-kinase: proB (SDSE_1827).
L-Glutamyl 5-phosphate => L-Glutamate 5-semialdehyde. L-Glutamate 5-semialdehyde + Orthophosphate + NADP+ <=> L-Glutamyl 5-phosphate + NADPH + H+ (R03313, EC 1.2.1.41). Catalysed by glutamate-5-semialdehyde dehydrogenase: proA (SDSE_1826).
